One subsystem of bin_151 (msysbio/microbetag), a genome-scale metabolic model of an organism or community that the file does not name: 30 reactions and 22 genes.
The model file names no subsystems; reactions are grouped by the subsystem or pathway that their identifiers have in BiGG, VMH, KEGG or MetaCyc, so a group may be only a fragment of its pathway.

1. 3-hydroxyacyl-[acyl-carrier-protein] dehydratase (n-C8:0), EC 2.3.1.-, 2.3.1.85, 2.3.1.86, 4.2.1.58, 4.2.1.59, 4.2.1.61
   (R)-3-Hydroxyoctanoyl-[acyl-carrier protein] -> H2O + Trans-Oct-2-enoyl-[acyl-carrier protein]  (cytosol)
   Genes: c_000000643936_2

2. Enoyl-[acyl-carrier-protein] reductase (NADH) (n-C8:0), EC 2.3.1.-
   H+ + Nicotinamide adenine dinucleotide - reduced + Trans-Oct-2-enoyl-[acyl-carrier protein] -> Nicotinamide adenine dinucleotide + Octanoyl-ACP (n-C8:0ACP)  (cytosol)
   Genes: c_000000560112_1

3. Fatty-acyl-ACP hydrolase, EC 3.1.2.21
   H2O + Octanoyl-ACP (n-C8:0ACP) -> Acyl carrier protein + H+ + Octanoate (n-C8:0)  (cytosol)

4. Acyl-[acyl-carrier-protein] synthetase  (n-C14:1), EC 6.2.1.20
   Acyl carrier protein + ATP + Tetradecenoate (n-C14:1) -> AMP + Diphosphate + Cis-tetradec-7-enoyl-[acyl-carrier protein] (n-C14:1)  (cytosol)
   Genes: c_000000674287_2

5. Acyl-[acyl-carrier-protein] synthetase  (n-C16:1)
   Acyl carrier protein + ATP + Hexadecenoate (n-C16:1) -> AMP + Cis-hexadec-9-enoyl-[acyl-carrier protein] (n-C16:1) + Diphosphate  (cytosol)
   Genes: c_000000674287_2

6. Acyl-[acyl-carrier-protein] synthetase  (n-C12:0), EC 6.2.1.
   Acyl carrier protein + ATP + Dodecanoate (n-C12:0) -> AMP + Dodecanoyl-ACP (n-C12:0ACP) + Diphosphate  (cytosol)
   Genes: c_000000674287_2

7. Acyl-[acyl-carrier-protein] synthetase  (n-C8:0), EC 6.2.1.
   Acyl carrier protein + ATP + Octanoate (n-C8:0) -> AMP + Octanoyl-ACP (n-C8:0ACP) + Diphosphate  (cytosol)
   Genes: c_000000674287_2

8. D-alanine-D-alanine ligase (reversible), EC 6.3.2.4
   2 D-Alanine + ATP <-> ADP + D-Alanyl-D-alanine + H+ + Phosphate  (cytosol)
   Genes: c_000000108819_3

9. UDP-N-acetylmuramoyl-L-alanyl-D-glutamyl-meso-2,6-diaminopimeloyl-D-alanyl-D-alanine synthetase, EC 6.3.2.10
   D-Alanyl-D-alanine + ATP + UDP-N-acetylmuramoyl-L-alanyl-D-gamma-glutamyl-meso-2,6-diaminopimelate -> ADP + H+ + Phosphate + UDP-N-acetylmuramoyl-L-alanyl-D-glutamyl-meso-2,6-diaminopimeloyl-D-alanyl-D-alanine  (cytosol)
   Genes: c_000000211239_3

10. Phospho-N-acetylmuramoyl-pentapeptide-transferase (meso-2,6-diaminopimelate), EC 2.7.8.13
   Undecaprenyl phosphate + UDP-N-acetylmuramoyl-L-alanyl-D-glutamyl-meso-2,6-diaminopimeloyl-D-alanyl-D-alanine -> Undecaprenyl-diphospho-N-acetylmuramoyl-L-alanyl-D-glutamyl-meso-2,6-diaminopimeloyl-D-alanyl-D-alanine + UMP  (cytosol)
   Genes: c_000000211239_4

11. UDP-N-acetylglucosamine-N-acetylmuramyl-(pentapeptide)pyrophosphoryl-undecaprenol N-acetylglucosamine transferase, EC 2.4.1.227
   UDP-N-acetyl-D-glucosamine + Undecaprenyl-diphospho-N-acetylmuramoyl-L-alanyl-D-glutamyl-meso-2,6-diaminopimeloyl-D-alanyl-D-alanine -> H+ + Undecaprenyl-diphospho-N-acetylmuramoyl-(N-acetylglucosamine)-L-ala-D-glu-meso-2,6-diaminopimeloyl-D-ala-D-ala + UDP  (cytosol)
   Genes: c_000000690365_2

12. Fatty-acid-CoA thioesterase (dodecanoate), EC 3.1.2.2
   Dodecanoyl-CoA (n-C12:0CoA) + H2O -> Coenzyme A + Dodecanoate (n-C12:0) + H+  (cytosol)

13. Fatty-acid-CoA ligase (tetradecenoate transport via vectoral Co-A coupling)
   ATP [cytosol] + Coenzyme A [cytosol] + H+ [periplasm] + Tetradecenoate (n-C14:1) [periplasm] -> AMP [cytosol] + H+ [cytosol] + Diphosphate [cytosol] + Tetradecenoyl-CoA (n-C14:1CoA) [cytosol]

14. Fatty-acid-CoA thioesterase (tetradecenoate)
   H2O + Tetradecenoyl-CoA (n-C14:1CoA) -> Coenzyme A + H+ + Tetradecenoate (n-C14:1)  (cytosol)

15. Fatty-acid-CoA ligase (hexadecenoate transport via vectoral Co-A coupling)
   ATP [cytosol] + Coenzyme A [cytosol] + H+ [periplasm] + Hexadecenoate (n-C16:1) [periplasm] -> AMP [cytosol] + H+ [cytosol] + Hexadecenoyl-CoA (n-C16:1CoA) [cytosol] + Diphosphate [cytosol]

16. Fatty-acid-CoA thioesterase (hexadecenoate)
   H2O + Hexadecenoyl-CoA (n-C16:1CoA) -> Coenzyme A + H+ + Hexadecenoate (n-C16:1)  (cytosol)

17. Glucosamine-1-phosphate N-acetyltransferase, EC 2.3.1.157, 2.3.1.4
   Acetyl-CoA + D-Glucosamine 1-phosphate -> N-Acetyl-D-glucosamine 1-phosphate + Coenzyme A + H+  (cytosol)
   Genes: c_000000024093_8

18. UDP-N-acetylglucosamine diphosphorylase, EC 2.7.7.23
   N-Acetyl-D-glucosamine 1-phosphate + H+ + UTP -> Diphosphate + UDP-N-acetyl-D-glucosamine  (cytosol)
   Genes: c_000000024093_8

19. UDP-N-acetylglucosamine 1-carboxyvinyltransferase, EC 2.5.1.7
   Phosphoenolpyruvate + UDP-N-acetyl-D-glucosamine -> Phosphate + UDP-N-acetyl-3-O-(1-carboxyvinyl)-D-glucosamine  (cytosol)
   Genes: c_000000595740_2

20. UDP-N-acetylenolpyruvoylglucosamine reductase, EC 1.3.1.98
   H+ + Nicotinamide adenine dinucleotide phosphate - reduced + UDP-N-acetyl-3-O-(1-carboxyvinyl)-D-glucosamine -> Nicotinamide adenine dinucleotide phosphate + UDP-N-acetylmuramate  (cytosol)
   Genes: c_000000139373_4

21. UDP-N-acetylmuramoyl-L-alanine synthetase, EC 6.3.2.8
   L-Alanine + ATP + UDP-N-acetylmuramate -> ADP + H+ + Phosphate + UDP-N-acetylmuramoyl-L-alanine  (cytosol)
   Genes: c_000001239863_2

22. UDP-N-acetylmuramoyl-L-alanyl-D-glutamate synthetase, EC 6.3.2.9
   ATP + D-Glutamate + UDP-N-acetylmuramoyl-L-alanine -> ADP + H+ + Phosphate + UDP-N-acetylmuramoyl-L-alanyl-D-glutamate  (cytosol)
   Genes: c_000000211239_5 or c_000000901536_1

23. UDP-N-acetylmuramoyl-L-alanyl-D-glutamyl-meso-2,6-diaminopimelate synthetase, EC 6.3.2.13
   Meso-2,6-Diaminoheptanedioate + ATP + UDP-N-acetylmuramoyl-L-alanyl-D-glutamate -> ADP + H+ + Phosphate + UDP-N-acetylmuramoyl-L-alanyl-D-gamma-glutamyl-meso-2,6-diaminopimelate  (cytosol)
   Genes: c_000000211239_2

24. UTP-glucose-1-phosphate uridylyltransferase (irreversible), EC 2.7.7.64, 2.7.7.9
   D-Glucose 1-phosphate + H+ + UTP -> Diphosphate + UDPglucose  (cytosol)
   Genes: c_000000110767_1 or c_000000663730_1

25. Glutamine-fructose-6-phosphate transaminase, EC 2.6.1.16
   D-Fructose 6-phosphate + L-Glutamine -> D-Glucosamine 6-phosphate + L-Glutamate  (cytosol)
   Genes: c_000000022726_2

26. Phosphoglucosamine mutase, EC 5.4.2.10
   D-Glucosamine 1-phosphate <-> D-Glucosamine 6-phosphate  (cytosol)
   Genes: c_000000022726_1

27. Glutamate racemase, EC 5.1.1.3
   D-Glutamate <-> L-Glutamate  (cytosol)
   Genes: c_000000072017_2 or c_000000148476_6 or c_000000756881_2

28. Undecaprenyl-diphosphatase
   H2O + Undecaprenyl diphosphate -> H+ + Phosphate + Undecaprenyl phosphate  (cytosol)
   Genes: c_000000841109_2

29. Undecaprenyl-diphosphatase (periplasm)
   H2O + Undecaprenyl diphosphate -> H+ + Phosphate + Undecaprenyl phosphate  (extracellular space)
   Genes: c_000000841109_2

Boundary reactions, extracellular space, leaves the system: Undecaprenyl phosphate.

Subsystem: Cell Envelope Biosynthesis